Pathway: Glycerolipid metabolism - Yersinia pseudotuberculosis ATCC 6904
KEGG pathway ypq00561
Organism: Yersinia pseudotuberculosis ATCC 6904 (Prokaryotes > Bacteria > Enterobacteria > Yersinia)
Genes are placed on KEGG's reference pathway by orthology. The organism may not use every step.
Class: Metabolism > Lipid metabolism

## Reactions
- sn-Glycerol 3-phosphate => 1-Acyl-sn-glycerol 3-phosphate. sn-Glycerol 3-phosphate + Acyl-CoA <=> 1-Acyl-sn-glycerol 3-phosphate + CoA (R00851, EC 2.3.1.15). Catalysed by glycerol-3-phosphate O-acyltransferase: plsB (DJ40_2041).
- 1-Acyl-sn-glycerol 3-phosphate => Phosphatidate. Phosphatidate + CoA <=> 1-Acyl-sn-glycerol 3-phosphate + Acyl-CoA (R02241, EC 2.3.1.51). Catalysed by 1-acyl-sn-glycerol-3-phosphate acyltransferase: plsC (DJ40_3034).
- Glycerol => sn-Glycerol 3-phosphate. ATP + Glycerol <=> ADP + sn-Glycerol 3-phosphate (R00847, EC 2.7.1.30). Catalysed by glycerol kinase: glpK (DJ40_2337), DJ40_1555.
- Acyl phosphate + sn-Glycerol 3-phosphate => 1-Acyl-sn-glycerol 3-phosphate. Acyl phosphate + sn-Glycerol 3-phosphate <=> 1-Acyl-sn-glycerol 3-phosphate + Orthophosphate (R12241, EC 2.3.1.275). Catalysed by acyl phosphate:glycerol-3-phosphate acyltransferase: plsY (DJ40_3010).
- 1,2-Diacyl-sn-glycerol => Phosphatidate. ATP + 1,2-Diacyl-sn-glycerol <=> ADP + Phosphatidate (R02240, EC 2.7.1.107). Catalysed by diacylglycerol kinase (ATP): dgkA (DJ40_2040).
- Digalactosyl-diacylglycerol => 1,2-Diacyl-3-beta-D-galactosyl-sn-glycerol. Digalactosyl-diacylglycerol + H2O <=> 1,2-Diacyl-3-beta-D-galactosyl-sn-glycerol + D-Galactose (R04470, EC 3.2.1.22). Catalysed by alpha-galactosidase: rafA (DJ40_618).
- Glycerone => Glycerone phosphate. Phosphoenolpyruvate + Glycerone <=> Pyruvate + Glycerone phosphate (R01012, EC 2.7.1.121). Catalysed by phosphoenolpyruvate---glycerone phosphotransferase subunit DhaK: DJ40_1591; phosphoenolpyruvate---glycerone phosphotransferase subunit DhaL: dhaL (DJ40_1590).
- D-Glycerate => 2-Phospho-D-glycerate. D-Glycerate + ATP <=> 2-Phospho-D-glycerate + ADP (R08572, EC 2.7.1.165). Catalysed by glycerate 2-kinase: DJ40_2574.
- Acyl-[acyl-carrier protein] => Acyl phosphate. Acyl-[acyl-carrier protein] + Orthophosphate <=> Acyl phosphate + Acyl-carrier protein (R12240, EC 2.3.1.274). Catalysed by phosphate acyltransferase: plsX (DJ40_4068).
